One subsystem of Generic genome-scale metabolic model of Homo sapiens (QuantitativeBiology/ai-hackathon-humangem), a genome-scale metabolic model of Homo sapiens: 68 reactions and 9 genes.

reaction | equation | compartment | EC | gene rule | PMID
Propanoyl-CoA hydrolase | H2O + propanoyl-CoA → CoA + H+ + propanoate | cytosol | 3.1.2.2 | ACOT7 | 11013297, 11013297
Lauroyl-CoA hydrolase | H2O + lauroyl-CoA → CoA + H+ + lauric acid | cytosol | 3.1.2.2 | ACOT1 or ACOT7 or BAAT or ACOT13 | -
Tridecanoyl-CoA hydrolase | H2O + tridecanoyl-CoA → CoA + H+ + tridecylic acid | cytosol | 3.1.2.2 | ACOT1 or ACOT7 or BAAT or ACOT13 | -
Myristoyl-CoA hydrolase | H2O + myristoyl-CoA → CoA + H+ + myristic acid | cytosol | 3.1.2.2 | ACOT1 or ACOT7 or BAAT or ACOT13 or THEM4 | -
(9E)-tetradecenoyl-CoA hydrolase | (9E)-tetradecenoyl-CoA + H2O → (9E)-tetradecenoic acid + CoA + H+ | cytosol | 3.1.2.2 | ACOT1 or ACOT7 or BAAT or ACOT13 or THEM4 | -
(7Z)-tetradecenoyl-CoA hydrolase | (7Z)-tetradecenoyl-CoA + H2O → (7Z)-tetradecenoic acid + CoA + H+ | cytosol | 3.1.2.2 | ACOT1 or ACOT7 or BAAT or ACOT13 or THEM4 | -
5-tetradecenoyl-CoA hydrolase | 5-tetradecenoyl-CoA + H2O → CoA + H+ + physeteric acid | cytosol | 3.1.2.2 | ACOT1 or ACOT7 or BAAT or THEM4 | -
Pentadecanoyl-CoA hydrolase | H2O + pentadecanoyl-CoA → CoA + H+ + pentadecylic acid | cytosol | 3.1.2.2 | ACOT1 or ACOT7 or BAAT or ACOT13 or THEM4 | -
Palmitoyl-CoA hydrolase | H2O + palmitoyl-CoA → CoA + H+ + palmitate | cytosol | 3.1.2.2 | ACOT1 or ACOT7 or BAAT or ACOT13 or THEM4 | -
Palmitoleoyl-CoA hydrolase | H2O + palmitoleoyl-CoA → CoA + H+ + palmitolate | cytosol | 3.1.2.2 | ACOT1 or ACOT7 or BAAT or ACOT13 or THEM4 | -
7-hexadecenoyl-CoA hydrolase | 7-hexadecenoyl-CoA + H2O → 7-palmitoleic acid + CoA + H+ | cytosol | 3.1.2.2 | ACOT1 or ACOT7 or BAAT or ACOT13 or THEM4 | -
Heptadecanoyl-CoA hydrolase | H2O + heptadecanoyl-CoA → CoA + H+ + margaric acid | cytosol | 3.1.2.2 | ACOT1 or ACOT7 or BAAT or ACOT13 or THEM4 | -
(10Z)-heptadecenoyl-CoA hydrolase | (10Z)-heptadecenoyl-CoA + H2O → (10Z)-heptadecenoic acid + CoA + H+ | cytosol | 3.1.2.2 | ACOT1 or ACOT7 or BAAT or THEM4 | -
9-heptadecenoyl-CoA hydrolase | 9-heptadecenoyl-CoA + H2O → 9-heptadecylenic acid + CoA + H+ | cytosol | 3.1.2.2 | ACOT1 or ACOT7 or BAAT or ACOT13 or THEM4 | -
Stearoyl-CoA hydrolase | H2O + stearoyl-CoA → CoA + H+ + stearate | cytosol | 3.1.2.2 | ACOT1 or ACOT7 or BAAT or ACOT13 or THEM4 | 10092594, 9153233, 16103133, 16940157, 16103133, 16940157, 10578051, 16103133, 16940157, 16103133, 16940157, 16103133, 16940157, 16940157
(13Z)-octadecenoyl-CoA hydrolase | (13Z)-octadecenoyl-CoA + H2O → (13Z)-octadecenoic acid + CoA + H+ | cytosol | 3.1.2.2 | ACOT1 or ACOT7 or BAAT or ACOT13 or THEM4 | -
Cis-vaccenoyl-CoA hydrolase | cis-vaccenoyl-CoA + H2O → cis-vaccenic acid + CoA + H+ | cytosol | 3.1.2.2 | ACOT1 or ACOT7 or BAAT or ACOT13 or THEM4 | -
Oleoyl-CoA hydrolase | H2O + oleoyl-CoA → CoA + H+ + oleate | cytosol | 3.1.2.2 | ACOT1 or ACOT7 or BAAT or ACOT13 or THEM4 | -
(9E)-octadecenoyl-CoA hydrolase | (9E)-octadecenoyl-CoA + H2O → CoA + elaidate + H+ | cytosol | 3.1.2.2 | ACOT1 or ACOT7 or BAAT or ACOT13 or THEM4 | -
(7Z)-octadecenoyl-CoA hydrolase | (7Z)-octadecenoyl-CoA + H2O → (7Z)-octadecenoic acid + CoA + H+ | cytosol | 3.1.2.2 | ACOT1 or ACOT7 or BAAT or ACOT13 or THEM4 | -
(6Z,9Z)-octadecadienoyl-CoA hydrolase | (6Z,9Z)-octadecadienoyl-CoA + H2O → (6Z,9Z)-octadecadienoic acid + CoA + H+ | cytosol | 3.1.2.2 | ACOT1 or ACOT7 or BAAT or ACOT13 or THEM4 | -
Nonadecanoyl-CoA hydrolase | H2O + nonadecanoyl-CoA → CoA + H+ + nonadecylic acid | cytosol | 3.1.2.2 | ACOT1 or BAAT or ACOT6 | -
Eicosanoyl-CoA hydrolase | eicosanoyl-CoA + H2O → CoA + eicosanoate + H+ | cytosol | 3.1.2.2 | ACOT1 or BAAT or ACOT6 | 10092594, 9153233, 16103133, 16940157, 16103133, 16940157, 10578051, 16103133, 16940157, 16103133, 16940157, 16103133, 16940157, 16940157
(13Z)-eicosenoyl-CoA hydrolase | (13Z)-eicosenoyl-CoA + H2O → (13Z)-eicosenoic acid + CoA + H+ | cytosol | 3.1.2.2 | ACOT1 or BAAT or ACOT6 | -
(11Z)-eicosenoyl-CoA hydrolase | (11Z)-eicosenoyl-CoA + H2O → cis-gondoic acid + CoA + H+ | cytosol | 3.1.2.2 | ACOT1 or BAAT or ACOT6 | -
9-eicosenoyl-CoA hydrolase | 9-eicosenoyl-CoA + H2O → 9-eicosenoic acid + CoA + H+ | cytosol | 3.1.2.2 | ACOT1 or BAAT or ACOT6 | -
(8Z,11Z)-eicosadienoyl-CoA hydrolase | (8Z,11Z)-eicosadienoyl-CoA + H2O → 8,11-eicosadienoic acid + CoA + H+ | cytosol | 3.1.2.2 | ACOT1 or BAAT or ACOT6 | -
(5Z,8Z,11Z)-eicosatrienoyl-CoA hydrolase | (5Z,8Z,11Z)-eicosatrienoyl-CoA + H2O → CoA + H+ + mead acid | cytosol | 3.1.2.2 | ACOT1 or BAAT or ACOT6 | -
Heneicosanoyl-CoA hydrolase | H2O + heneicosanoyl-CoA → CoA + H+ + heneicosanoic acid | cytosol | 3.1.2.2 | BAAT or ACOT6 | -
Docosanoyl-CoA hydrolase | docosanoyl-CoA + H2O → behenic acid + CoA + H+ | cytosol | 3.1.2.2 | BAAT or ACOT6 | 10092594, 9153233, 16103133, 16940157, 16103133, 16940157, 10578051, 16103133, 16940157, 16103133, 16940157, 16103133, 16940157, 16940157
(13Z)-docosenoyl-CoA hydrolase | (13Z)-docosenoyl-CoA + H2O → cis-erucic acid + CoA + H+ | cytosol | 3.1.2.2 | BAAT or ACOT6 | -
(11Z)-docosenoyl-CoA hydrolase | (11Z)-docosenoyl-CoA + H2O → cis-cetoleic acid + CoA + H+ | cytosol | 3.1.2.2 | BAAT or THEM4 | -
Tricosanoyl-CoA hydrolase | H2O + tricosanoyl-CoA → CoA + H+ + tricosanoic acid | cytosol | 3.1.2.2 | BAAT or ACOT6 | -
Tetracosenoyl-CoA hydrolase | H2O + tetracosanoyl-CoA → CoA + H+ + lignocerate | cytosol | 3.1.2.2 | BAAT or THEM4 | 10092594, 9153233, 16103133, 16940157, 16103133, 16940157, 10578051, 16103133, 16940157, 16103133, 16940157, 16103133, 16940157, 16940157
(15Z)-tetracosenoyl-CoA hydrolase | (15Z)-tetracosenoyl-CoA + H2O → CoA + H+ + nervonic acid | cytosol | 3.1.2.2 | BAAT or ACOT6 | -
Hexacosanoyl-CoA hydrolase | H2O + hexacosanoyl-CoA → cerotic acid + CoA + H+ | cytosol | 3.1.2.2 | BAAT or ACOT6 | -
Hexacosenoyl-CoA hydrolase | H2O + hexacosenoyl-CoA → CoA + H+ + ximenic acid | cytosol | 3.1.2.2 | BAAT or ACOT6 | -
Linolenoyl-CoA hydrolase | H2O + linolenoyl-CoA → CoA + H+ + linolenate | cytosol | 3.1.2.2 | ACOT1 or ACOT7 or BAAT | -
(6Z,9Z,12Z,15Z)-octadecatetraenoyl-CoA hydrolase | (6Z,9Z,12Z,15Z)-octadecatetraenoyl-CoA + H2O → CoA + H+ + stearidonic acid | cytosol | 3.1.2.2 | ACOT1 or ACOT7 or BAAT or THEM4 | -
(8Z,11Z,14Z,17Z)-eicosatetraenoyl-CoA hydrolase | (8Z,11Z,14Z,17Z)-eicosatetraenoyl-CoA + H2O → CoA + H+ + omega-3-arachidonic acid | cytosol | 3.1.2.2 | ACOT1 or BAAT or ACOT6 | -
(5Z,8Z,11Z,14Z,17Z)-eicosapentaenoyl-CoA hydrolase | (5Z,8Z,11Z,14Z,17Z)-eicosapentaenoyl-CoA + H2O → CoA + EPA + H+ | cytosol | 3.1.2.2 | ACOT1 or BAAT or ACOT6 | -
(7Z,10Z,13Z,16Z,19Z)-docosapentaenoyl-CoA hydrolase | (7Z,10Z,13Z,16Z,19Z)-docosapentaenoyl-CoA + H2O → CoA + DPA + H+ | cytosol | 3.1.2.2 | BAAT or ACOT6 | -
(9Z,12Z,15Z,18Z,21Z)-tetracosapentaenoyl-CoA hydrolase | (9Z,12Z,15Z,18Z,21Z)-tetracosapentaenoyl-CoA + H2O → (9Z,12Z,15Z,18Z,21Z)-TPA + CoA + H+ | cytosol | 3.1.2.2 | BAAT or ACOT6 | -
(6Z,9Z,12Z,15Z,18Z,21Z)-tetracosahexaenoyl-CoA hydrolase | (6Z,9Z,12Z,15Z,18Z,21Z)-tetracosahexaenoyl-CoA + H2O → (6Z,9Z,12Z,15Z,18Z,21Z)-THA + CoA + H+ | cytosol | 3.1.2.2 | BAAT or ACOT6 | -
(4Z,7Z,10Z,13Z,16Z,19Z)-docosahexaenoyl-CoA hydrolase | (4Z,7Z,10Z,13Z,16Z,19Z)-docosahexaenoyl-CoA + H2O → CoA + DHA + H+ | cytosol | 3.1.2.2 | BAAT or ACOT6 | -
(11Z,14Z,17Z)-eicosatrienoyl-CoA hydrolase | (11Z,14Z,17Z)-eicosatrienoyl-CoA + H2O → (11Z,14Z,17Z)-eicosatrienoic acid + CoA + H+ | cytosol | 3.1.2.2 | ACOT1 or ACOT7 or BAAT | -
13,16,19-docosatrienoyl-CoA hydrolase | 13,16,19-docosatrienoyl-CoA + H2O → 13,16,19-docosatrienoic acid + CoA + H+ | cytosol | 3.1.2.2 | BAAT or ACOT6 | -
10,13,16,19-docosatetraenoyl-CoA hydrolase | 10,13,16,19-docosatetraenoyl-CoA + H2O → 10,13,16,19-docosatetraenoic acid + CoA + H+ | cytosol | 3.1.2.2 | BAAT or ACOT6 | -
12,15,18,21-tetracosatetraenoyl-CoA hydrolase | 12,15,18,21-tetracosatetraenoyl-CoA + H2O → 12,15,18,21-tetracosatetraenoic acid + CoA + H+ | cytosol | 3.1.2.2 | BAAT or ACOT6 | -
Linoleoyl-CoA hydrolase | H2O + linoleoyl-CoA → CoA + H+ + linoleate | cytosol | 3.1.2.2 | ACOT1 or ACOT7 or BAAT or ACOT13 or THEM4 | -
Gamma-linolenoyl-CoA hydrolase | gamma-linolenoyl-CoA + H2O → CoA + gamma-linolenate + H+ | cytosol | 3.1.2.2 | ACOT1 or ACOT7 or BAAT or ACOT13 or THEM4 | -
Dihomo-gamma-linolenoyl-CoA hydrolase | dihomo-gamma-linolenoyl-CoA + H2O → CoA + dihomo-gamma-linolenate + H+ | cytosol | 3.1.2.2 | ACOT1 or ACOT7 or BAAT or ACOT13 or THEM4 | -
Arachidonyl-CoA hydrolase | arachidonoyl-CoA + H2O → arachidonate + CoA + H+ | cytosol | 3.1.2.2 | ACOT1 or ACOT7 or BAAT or ACOT13 or THEM4 | -
(7Z,10Z,13Z,16Z)-docosatetraenoyl-CoA hydrolase | (7Z,10Z,13Z,16Z)-docosatetraenoyl-CoA + H2O → adrenic acid + CoA + H+ | cytosol | 3.1.2.2 | BAAT or ACOT6 | -
(9Z,12Z,15Z,18Z)-tetracosatetraenoyl-CoA hydrolase | (9Z,12Z,15Z,18Z)-tetracosatetraenoyl-CoA + H2O → (9Z,12Z,15Z,18Z)-TTA + CoA + H+ | cytosol | 3.1.2.2 | BAAT or ACOT6 | -
(6Z,9Z,12Z,15Z,18Z)-tetracosapentaenoyl-CoA hydrolase | (6Z,9Z,12Z,15Z,18Z)-tetracosapentaenoyl-CoA + H2O → (6Z,9Z,12Z,15Z,18Z)-TPA + CoA + H+ | cytosol | 3.1.2.2 | BAAT or ACOT6 | -
(4Z,7Z,10Z,13Z,16Z)-docosapentaenoyl-CoA hydrolase | (4Z,7Z,10Z,13Z,16Z)-docosapentaenoyl-CoA + H2O → (4Z,7Z,10Z,13Z,16Z)-DPA + CoA + H+ | cytosol | 3.1.2.2 | BAAT or THEM4 | -
(11Z,14Z)-eicosadienoyl-CoA hydrolase | (11Z,14Z)-eicosadienoyl-CoA + H2O → (11Z,14Z)-eicosadienoic acid + CoA + H+ | cytosol | 3.1.2.2 | ACOT1 or BAAT or ACOT6 | -
(13Z,16Z)-docosadienoyl-CoA hydrolase | (13Z,16Z)-docosadienoyl-CoA + H2O → (13Z,16Z)-docosadienoic acid + CoA + H+ | cytosol | 3.1.2.2 | BAAT or ACOT6 | -
10,13,16-docosatrienoyl-CoA hydrolase | 10,13,16-docosatrienoyl-CoA + H2O → (10Z,13Z,16Z)-docosatrienoic acid + CoA + H+ | cytosol | 3.1.2.2 | BAAT or THEM4 | -
Propanoyl-CoA hydrolase (peroxisomal) | H2O + propanoyl-CoA → CoA + H+ + propanoate | peroxisome | 3.1.2.2 | ACOT8 | 11013297, 11013297
Acetyl-CoA hydrolase (peroxisomal) | acetyl-CoA + H2O → acetate + CoA + H+ | peroxisome | 3.1.2.27 | ACOT8 or ACOT4 | 10092594, 16756494
Formyl-CoA hydrolase | formyl-CoA + H2O → CoA + formate + H+ | peroxisome | - | - | 9166898
Formyl-CoA hydrolase | formyl-CoA + H2O → CoA + formate + H+ | cytosol | - | - | 9166898
Butyryl-CoA hydrolase | butyryl-CoA + H2O → butyrate + CoA + H+ | cytosol | 3.1.2.2 | ACOT12 | -
Octanoyl-CoA hydrolase | H2O + octanoyl-CoA → CoA + H+ + octanoic acid | cytosol | 3.1.2.2 | ACOT7 | -
Decanoyl-CoA hydrolase | decanoyl-CoA + H2O → CoA + decanoic acid + H+ | cytosol | 3.1.2.2 | ACOT7 | -
Undecanoyl-CoA hydrolase | H2O + undecanoyl-CoA → CoA + H+ + undecylic acid | cytosol | 3.1.2.2 | ACOT7 | -

Genes: ACOT7, ACOT1, BAAT, ACOT13, THEM4, ACOT6, ACOT8, ACOT4, ACOT12

Subsystem: Acyl-CoA hydrolysis